One subsystem of 550.0 (lanl/friendlyNets), a genome-scale metabolic model of Enterobacter cloacae: 12 reactions and 8 genes.
The model file names no subsystems; reactions are grouped by the subsystem or pathway that their identifiers have in BiGG, VMH, KEGG or MetaCyc, so a group may be only a fragment of its pathway.

reaction | equation | compartment | EC | gene rule | PMID
1-Deoxy-D-xylulose-5-phosphate isomeroreductase | 2-C-methyl-D-erythritol4-phosphate + NADP <=> NADPH + H+ + 1-deoxy-D-xylulose5-phosphate | cytosol | 1.1.1.267 | UYT28986.1 | -
CTP: 2-C-Methyl-D-erythritol 4-phosphate cytidylyltransferase | CTP + 2-C-methyl-D-erythritol4-phosphate => PPi + 4--cytidine5-diphospho-2-C-methyl-D-erythritol | cytosol | 2.7.7.60 | UYT30623.1 | -
ATP:4-(Cytidine 5'-diphospho)-2-C-methyl-D-erythritol 2-phosphotransferase | 4--cytidine5-diphospho-2-C-methyl-D-erythritol + ATP => ADP + H+ + 2-phospho-4--cytidine5-diphospho-2-C-methyl-D-erythritol | cytosol | 2.7.1.148 | UYT27232.1 | -
2-Phospho-4-(cytidine 5'-diphospho)-2-C-methyl-D-erythritol CMP-lyase (cyclizing) | 2-phospho-4--cytidine5-diphospho-2-C-methyl-D-erythritol <=> 2-C-methyl-D-erythritol2-4-cyclodiphosphate + CMP | cytosol | 4.6.1.12 | UYT30624.1 | -
(E)-4-hydroxy-3-methylbut-2-en-1-yl-diphosphate:oxidized ferredoxinoxidoreductase (hydrating) | 2 H+ + 2-C-methyl-D-erythritol2-4-cyclodiphosphate + 2 Reducedferredoxin => H2O + 1-Hydroxy-2-methyl-2-butenyl 4-diphosphate + 2 Oxidizedferredoxin | cytosol | 1.17.7.1 | - | -
1-hydroxy-2-methyl-2-(E)-butenyl 4-diphosphate reductase (dmpp) | 1-Hydroxy-2-methyl-2-butenyl 4-diphosphate + NADH + H+ => H2O + NAD + DMAPP | cytosol | 1.17.1.2 | UYT29103.1 | -
Isopentenyl-diphosphate delta3-delta2-isomerase | Isopentenyldiphosphate <=> DMAPP | cytosol | 5.3.3.2 | UYT30530.1 | -
Dimethylallyl-diphosphate:isopentenyl-diphosphate | Isopentenyldiphosphate + DMAPP => Geranyldiphosphate + PPi + H+ | cytosol | 2.5.1.1 | UYT28833.1 | -
Geranyl-diphosphate:isopentenyl-diphosphate geranyltrans-transferase | Isopentenyldiphosphate + Geranyldiphosphate => PPi + H+ + Farnesyldiphosphate | cytosol | 2.5.1.10 | UYT28833.1 | -
(2E,6E)-farnesyl-diphosphate:isopentenyl-diphosphate farnesyltranstransferase (adding 5 isopentenyl units) | 5 Isopentenyldiphosphate + Farnesyldiphosphate => 5 PPi + 5 H+ + Farnesylfarnesylgeraniol | cytosol | 2.5.1.90 | UYT30182.1 | -
isopentenyl-diphosphate:NAD(P)+ oxidoreductase | NADPH + H+ + 1-Hydroxy-2-methyl-2-butenyl 4-diphosphate => H2O + NADP + Isopentenyldiphosphate | cytosol | 1.17.1.2 | UYT29103.1 | -
(2E,6E)-farnesyl-diphosphate:isopentenyl-diphosphate cistransferase (adding 8 isopentenyl units) | 7 Isopentenyldiphosphate + trans,trans,cis-Geranylgeranyl diphosphate => 7 PPi + 7 H+ + Bactoprenyl diphosphate | cytosol | 2.5.1.31 | - | -

Subsystem: Terpenoid backbone biosynthesis